Transport, Inner Membrane in Mahella australiensis 50-1 BON
Subsystem of KBase model GCF_000213255.1, a genome-scale metabolic model of Mahella australiensis 50-1 BON. It holds 17 reactions and 48 genes.
The model file names no subsystems; reactions are grouped by the subsystem or pathway that their identifiers have in BiGG, VMH, KEGG or MetaCyc, so a group may be only a fragment of its pathway.

- H2O [cytosol] + ATP [cytosol] + Xylose [extracellular space] → ADP [cytosol] + Phosphate [cytosol] + H+ [cytosol] + Xylose [cytosol]. D-xylose transport via ABC system, encoded by MAHAU_RS11805 and MAHAU_RS11815 and MAHAU_RS11820 and MAHAU_RS11825.
- H2O [cytosol] + ATP [cytosol] + Cbl [extracellular space] → ADP [cytosol] + Phosphate [cytosol] + H+ [cytosol] + Cbl [cytosol]. Cob(1)alamin transport via ABC system (EC 3.6.3.33), encoded by MAHAU_RS03720 and MAHAU_RS03725 and MAHAU_RS03715.
- H2O [cytosol] + ATP [cytosol] + Glycerol-3-phosphate [extracellular space] → ADP [cytosol] + Phosphate [cytosol] + H+ [cytosol] + Glycerol-3-phosphate [cytosol]. ATP phosphohydrolase (glycerol-3-phosphate-importing) (EC 3.6.3.20, 7.6.2.j), encoded by MAHAU_RS15110 and MAHAU_RS12765.
- H2O [cytosol] + ATP [cytosol] + L-Leucine [extracellular space] → ADP [cytosol] + Phosphate [cytosol] + H+ [cytosol] + L-Leucine [cytosol]. nonpolar-amino-acid-transporting ATPase (EC 3.6.3.22), encoded by MAHAU_RS02455 or MAHAU_RS02475 or MAHAU_RS02465 or MAHAU_RS02460 or MAHAU_RS02470.
- H2O [cytosol] + ATP [cytosol] + Choline [extracellular space] → ADP [cytosol] + Phosphate [cytosol] + H+ [cytosol] + Choline [cytosol]. choline transport via ABC system, encoded by MAHAU_RS10910.
- H2O [cytosol] + ATP [cytosol] + L-Arabinose [extracellular space] → ADP [cytosol] + Phosphate [cytosol] + H+ [cytosol] + L-Arabinose [cytosol]. L-arabinose transport via ABC system, encoded by (MAHAU_RS13265 and MAHAU_RS13260 and MAHAU_RS13390 and MAHAU_RS12870 and MAHAU_RS13270) or MAHAU_RS03220.
- H2O [cytosol] + ATP [cytosol] + Amylotriose [extracellular space] → ADP [cytosol] + Phosphate [cytosol] + H+ [cytosol] + Amylotriose [cytosol]. ATP phosphohydrolase (disaccharide-importing) (EC 3.6.3.18), encoded by MAHAU_RS05905 and MAHAU_RS13395 and MAHAU_RS05900 and MAHAU_RS13385 and MAHAU_RS05910.
- H2O [cytosol] + ATP [cytosol] + Maltose [extracellular space] → ADP [cytosol] + Phosphate [cytosol] + H+ [cytosol] + Maltose [cytosol]. Maltose-ABC transport (EC 3.6.3.18, 3.6.3.19, 3.A.1.1.-), encoded by (MAHAU_RS13265 and MAHAU_RS13260 and MAHAU_RS13390 and MAHAU_RS12870 and MAHAU_RS13270) or MAHAU_RS03220 or (MAHAU_RS00645 and MAHAU_RS00640 and MAHAU_RS06505 and MAHAU_RS12980 and MAHAU_RS00635 and MAHAU_RS12990 and MAHAU_RS10145 and MAHAU_RS12985 and MAHAU_RS06510 and MAHAU_RS03795) or (MAHAU_RS05905 and MAHAU_RS05900 and MAHAU_RS13395 and MAHAU_RS13385 and MAHAU_RS05910).
- H2O [cytosol] + ATP [cytosol] + BET [extracellular space] → ADP [cytosol] + Phosphate [cytosol] + H+ [cytosol] + BET [cytosol]. Glycine betaine transport via ABC system (EC 3.A.1.12.-), encoded by MAHAU_RS10905 and MAHAU_RS10895 and MAHAU_RS10900.
- Formate [extracellular space] + H+ [extracellular space] ⇌ Formate [cytosol] + H+ [cytosol]. formate transport in via proton symport, encoded by MAHAU_RS05380.
- H2O [cytosol] + ATP [cytosol] + L-Proline [extracellular space] → ADP [cytosol] + Phosphate [cytosol] + H+ [cytosol] + L-Proline [cytosol]. nonpolar-amino-acid-transporting ATPase (EC 3.6.3.22), encoded by MAHAU_RS10900 and MAHAU_RS10895 and MAHAU_RS10905.
- Mn2+ [extracellular space] + H+ [extracellular space] → Mn2+ [cytosol] + H+ [cytosol]. manganese transport in via proton symport (EC 2.A.55.-.-), encoded by MAHAU_RS03175.
- H2O [cytosol] + ATP [cytosol] + D-Ribose [extracellular space] → ADP [cytosol] + Phosphate [cytosol] + H+ [cytosol] + D-Ribose [cytosol]. monosaccharide-transporting ATPase (EC 3.6.3.17), encoded by MAHAU_RS00565 and MAHAU_RS13545 and MAHAU_RS00570 and MAHAU_RS00555 and MAHAU_RS11810 and MAHAU_RS13550 and MAHAU_RS13540.
- H2O [cytosol] + ATP [cytosol] + Maltohexaose [extracellular space] → ADP [cytosol] + Phosphate [cytosol] + H+ [cytosol] + Maltohexaose [cytosol]. maltohexaose transport via ABC system, encoded by MAHAU_RS05905 or (MAHAU_RS05910 and MAHAU_RS13385) or (MAHAU_RS13395 and MAHAU_RS05900).
- H2O [cytosol] + ATP [cytosol] + L-Isoleucine [extracellular space] → ADP [cytosol] + Phosphate [cytosol] + H+ [cytosol] + L-Isoleucine [cytosol]. nonpolar-amino-acid-transporting ATPase (EC 3.6.3.22), encoded by MAHAU_RS02455 or MAHAU_RS02475 or MAHAU_RS02465 or MAHAU_RS02460 or MAHAU_RS02470.
- H2O [cytosol] + ATP [cytosol] + L-Valine [extracellular space] → ADP [cytosol] + Phosphate [cytosol] + H+ [cytosol] + L-Valine [cytosol]. nonpolar-amino-acid-transporting ATPase (EC 3.6.3.22), encoded by MAHAU_RS02455 or MAHAU_RS02475 or MAHAU_RS02465 or MAHAU_RS02460 or MAHAU_RS02470.
- H2O [cytosol] + ATP [cytosol] + D-Glucose [extracellular space] → ADP [cytosol] + Phosphate [cytosol] + D-Glucose [cytosol] + H+ [cytosol]. D-Glucose-ABC transport (EC 7.5.2.-), encoded by (MAHAU_RS13265 and MAHAU_RS13260 and MAHAU_RS13390 and MAHAU_RS12870 and MAHAU_RS13270) or MAHAU_RS03220.

Genes: MAHAU_RS11805, MAHAU_RS11815, MAHAU_RS11820, MAHAU_RS11825, MAHAU_RS03720, MAHAU_RS03725, MAHAU_RS03715, MAHAU_RS15110, MAHAU_RS12765, MAHAU_RS02455, MAHAU_RS02475, MAHAU_RS02465, MAHAU_RS02460, MAHAU_RS02470, MAHAU_RS10910, MAHAU_RS13265, MAHAU_RS13260, MAHAU_RS13390, MAHAU_RS12870, MAHAU_RS13270, MAHAU_RS03220, MAHAU_RS05905, MAHAU_RS13395, MAHAU_RS05900, MAHAU_RS13385, MAHAU_RS05910, MAHAU_RS00645, MAHAU_RS00640, MAHAU_RS06505, MAHAU_RS12980, MAHAU_RS00635, MAHAU_RS12990, MAHAU_RS10145, MAHAU_RS12985, MAHAU_RS06510, MAHAU_RS03795, MAHAU_RS10905, MAHAU_RS10895, MAHAU_RS10900, MAHAU_RS05380, MAHAU_RS03175, MAHAU_RS00565, MAHAU_RS13545, MAHAU_RS00570, MAHAU_RS00555, MAHAU_RS11810, MAHAU_RS13550, MAHAU_RS13540